A KEGG organism pathway
Organism: Cutibacterium acnes KCOM 1861 (= ChDC B594) (Prokaryotes > Bacteria > Actinomycetota > Cutibacterium)
Genes are placed on KEGG's reference pathway by orthology. The organism may not use every step.

## Reaction sequence 1 (genes listed for only part of it)
(1) D-Galactose <=> alpha-D-Galactose (R10619, EC 5.1.3.3). Catalysed by aldose 1-epimerase: RN83_05435.
(2) alpha-D-Galactose => alpha-D-Galactose 1-phosphate. ATP + alpha-D-Galactose <=> ADP + alpha-D-Galactose 1-phosphate (R01092, EC 2.7.1.6). Catalysed by galactokinase: RN83_00065, RN83_11280.
(3) alpha-D-Galactose 1-phosphate + UDP-glucose <=> UDP-alpha-D-galactose + D-Glucose 1-phosphate. Reaction R00955. No gene is listed for this step.
(4) UDP-alpha-D-galactose <=> UDP-glucose. UDP-glucose <=> UDP-alpha-D-galactose (R00291, EC 5.1.3.2). Catalysed by UDP-glucose 4-epimerase: RN83_00760.

## Further reactions
D-Tagatose 6-phosphate <=> D-Tagatose 1,6-bisphosphate. D-Tagatose 6-phosphate + ATP <=> D-Tagatose 1,6-bisphosphate + ADP (R03236, EC 2.7.1.11). Catalysed by 6-phosphofructokinase 1: RN83_11635; 6-phosphofructokinase 2: RN83_01170; ATP-dependent phosphofructokinase / diphosphate-dependent phosphofructokinase: RN83_00880.
D-Tagatose 6-phosphate <=> D-Tagatose 1,6-bisphosphate. CTP + D-Tagatose 6-phosphate <=> CDP + D-Tagatose 1,6-bisphosphate (R03237, EC 2.7.1.11). Catalysed by 6-phosphofructokinase 1: RN83_11635; 6-phosphofructokinase 2: RN83_01170.
D-Tagatose 6-phosphate <=> D-Tagatose 1,6-bisphosphate. UTP + D-Tagatose 6-phosphate <=> UDP + D-Tagatose 1,6-bisphosphate (R03238, EC 2.7.1.11). Catalysed by 6-phosphofructokinase 1: RN83_11635; 6-phosphofructokinase 2: RN83_01170.
D-Tagatose 6-phosphate <=> D-Tagatose 1,6-bisphosphate. ITP + D-Tagatose 6-phosphate <=> IDP + D-Tagatose 1,6-bisphosphate (R03239, EC 2.7.1.11). Catalysed by 6-phosphofructokinase 1: RN83_11635; 6-phosphofructokinase 2: RN83_01170.
Galactitol => Galactitol 1-phosphate. Galactitol + Protein N(pi)-phospho-L-histidine <=> Galactitol 1-phosphate + Protein histidine (R05570, EC 2.7.1.200). Catalysed by galactitol PTS system EIIA component: RN83_00535, RN83_02300; galactitol PTS system EIIB component: RN83_00545, RN83_02255, RN83_02305; galactitol PTS system EIIC component: RN83_00540.
Lactose => alpha-D-Glucose + D-Galactose. Lactose + H2O <=> alpha-D-Glucose + D-Galactose (R01678, EC 3.2.1.23). Catalysed by beta-galactosidase: RN83_08835.
alpha-D-Glucose <=> alpha-D-Glucose 6-phosphate. ATP + alpha-D-Glucose <=> ADP + alpha-D-Glucose 6-phosphate (R01786, EC 2.7.1.2). Catalysed by glucokinase: RN83_04170.
Galactan => D-Galactose. Galactan + H2O <=> D-Galactose + Galactan (R01105, EC 3.2.1.23). Catalysed by beta-galactosidase: RN83_08835.
Sucrose => D-Glucose + D-Fructose. Sucrose + H2O <=> D-Fructose + D-Glucose (R00801, EC 3.2.1.20). Catalysed by alpha-glucosidase: RN83_08425.
D-Glucose 1-phosphate <=> UDP-glucose. UTP + D-Glucose 1-phosphate <=> Diphosphate + UDP-glucose (R00289, EC 2.7.7.9). Catalysed by UTP--glucose-1-phosphate uridylyltransferase: RN83_02950.
D-Glucose 1-phosphate <=> alpha-D-Glucose 6-phosphate (R00959, EC 5.4.2.2). Catalysed by phosphoglucomutase: RN83_05895.

This pathway is Galactose metabolism - Cutibacterium acnes KCOM 1861 (= ChDC B594).
KEGG pathway cacn00052
Class: Metabolism > Carbohydrate metabolism
